gapfilled_cpd00001_c0 (C-CoMP-STC/GEM-mit1002): Propanoate metabolism
Organism: an organism or community that the file does not name
11 reactions and 14 genes.
The model file names no subsystems; reactions are grouped by the subsystem or pathway that their identifiers have in BiGG, VMH, KEGG or MetaCyc, so a group may be only a fragment of its pathway.

1. (2S,3R)-3-hydroxybutane-1,2,3-tricarboxylate pyruvate-lyase (succinate-forming), EC 4.1.3.30
   Methylisocitrate ⇌ Pyruvate + Succinate  (cytosol)
   Genes: 3023

2. (S)-2-Methyl-3-oxopropanoyl-CoA:pyruvate carboxyltransferase, EC 2.1.3.1
   Pyruvate + D-methylmalonyl-CoA ⇌ Oxaloacetate + Propionyl-CoA  (cytosol)

3. propanoyl-CoA:oxaloacetate C-propanoyltransferase (thioester-hydrolysing, 1-carboxyethyl-forming), EC 2.3.3.5, 4.1.3.31
   H2O + Oxaloacetate + Propionyl-CoA → CoA + H+ + 2-Methylcitrate  (cytosol)
   Genes: 3024

4. propanoyl-CoA:phosphate propanoyltransferase, EC 2.3.1.-, 2.3.1.222, 2.3.1.8
   Phosphate + Propionyl-CoA ⇌ CoA + Propionyl phosphate  (cytosol)
   Genes: 1421

5. ATP:propanoate phosphotransferase, EC 2.7.2.1, 2.7.2.15
   ATP + Propionate ⇌ ADP + Propionyl phosphate  (cytosol)

6. glycerone-phosphate phosphate-lyase (methylglyoxal-forming), EC 4.2.3.3
   Glycerone-phosphate → Phosphate + 2-Oxopropanal  (cytosol)
   Genes: 458 or 1799

7. aldose reductase (methylglyoxal), EC 1.1.1.-
   NADPH + H+ + 2-Oxopropanal ⇌ NADP + Acetol  (cytosol)
   Genes: 2377

8. Propionyladenylate:CoA propionyltransferase, EC 6.2.1.1, 6.2.1.17
   CoA + Propionyladenylate → AMP + H+ + Propionyl-CoA  (cytosol)
   Genes: 3404

9. Propanoate:CoA ligase (ADP-forming), EC 6.2.1.13
   ATP + CoA + Propionate → ADP + Phosphate + Propionyl-CoA  (cytosol)
   Genes: 1410

10. (2S,3R)-3-Hydroxybutane-1,2,3-tricarboxylate hydro-lyase, EC 4.2.1.99
   Methylisocitrate ⇌ H2O + cis-2-Methylaconitate  (cytosol)
   Genes: 362

11. Propane-1,3-diol:NAD+ 1-oxidoreductase, EC 1.1.1.1, 1.1.1.202
   NADH + H+ + Propanal ⇌ NAD + Optal  (cytosol)
   Genes: 616 or 1394 or 3149 or 358 or 1446

Genes: 3024, 3023, 458, 1799, 1421, 3404, 1410, 362, 2377, 616, 1394, 3149, 358, 1446